iJSPcarbinolicus (SophiaSantos/DesignOptimizationMicrobialCommunities): Butanoate metabolism
Organism: an organism or community that the file does not name
4 reactions and 8 genes.
The model file names no subsystems; reactions are grouped by the subsystem or pathway that their identifiers have in BiGG, VMH, KEGG or MetaCyc, so a group may be only a fragment of its pathway.

1. Phosphate butyryltransferase (PBUTT), EC 2.3.1.19
   Butanoyl-CoA + Phosphate ⇌ coa + Butanoyl phosphate  (cytosol)
   Genes: Pcar_2542 or Pcar_2850

2. Butyrate kinase (BUTKr), EC 2.7.2.7
   ATP C10H12N5O13P3 + Butyrate (n-C4:0) ⇌ Butanoyl phosphate + ADP C10H12N5O10P2  (cytosol)
   Genes: Pcar_2852

3. HCO3 equilibration reaction (HCO3E), EC 4.2.1.1
   H2O + CO2 ⇌ H+ + Bicarbonate  (cytosol)
   Genes: Pcar_1842 or Pcar_1988 or Pcar_2939

4. Acetoin dehydrogenase (ACTD), EC 1.1.1.303
   actn-R + NAD+ → H+ + NADH + Diacetyl  (cytosol)
   Genes: Pcar_0903 or Pcar_2068

Genes: Pcar_2542, Pcar_2850, Pcar_1842, Pcar_1988, Pcar_2939, Pcar_2852, Pcar_0903, Pcar_2068